EMBL GEMs Christensenella minuta DSM 22607: Butanoate metabolism
Organism: Christensenella minuta DSM 22607
3 reactions and 2 genes.
The model file names no subsystems; reactions are grouped by the subsystem or pathway that their identifiers have in BiGG, VMH, KEGG or MetaCyc, so a group may be only a fragment of its pathway.

- 4-Hydroxybutanoyl-CoA => H2O + Vinylacetyl-CoA in the cytosol. 4-hydroxybutanoyl-CoA dehydratase, encoded by B1H56_RS13825.
- NAD+ + R R 2 3 Butanediol <=> H+ + NADH + R Acetoin in the cytosol. R R  butanediol dehydrogenase (EC 1.1.1.4), encoded by WP_066520582.1.
- CO2 + H2O <=> H+ + Bicarbonate in the cytosol. HCO3 equilibration reaction (EC 4.2.1.1), spontaneous (no gene).

Genes: B1H56_RS13825, WP_066520582.1